# Nitrogen metabolism - Campylobacter jejuni subsp. jejuni M1
KEGG pathway cjm00910
Organism: Campylobacter jejuni subsp. jejuni M1 (Prokaryotes > Bacteria > Campylobacterota > Campylobacter)
The steps and any description are KEGG's general ones. This genome's genes are matched to them by orthology.
Class: Metabolism > Energy metabolism

## Dissimilatory nitrate reduction, nitrate => ammonia (module M00530, complete in this genome)
(1) Nitrate => Nitrite. Nitrite + Acceptor + H2O <=> Nitrate + Reduced acceptor (R00798, EC 1.7.99.-). Catalysed by nitrate reductase (cytochrome): napA (CJM1_0756); nitrate reductase (cytochrome), electron transfer subunit: napB (CJM1_0759). Alternatively: 2 Ferrocytochrome + Nitrate <=> 2 Ferricytochrome + Nitrite + H2O (R03071, EC 1.9.6.1). Catalysed by nitrate reductase (cytochrome): napA.
(2) Nitrite => Ammonia. Ammonia + 2 H2O + 6 Ferricytochrome c <=> Nitrite + 6 Ferrocytochrome c + 6 H+ (R05712, EC 1.7.2.2). Catalysed by nitrite reductase (cytochrome c-552): nrfA (CJM1_1318); cytochrome c nitrite reductase small subunit: nrfH (CJM1_1319).

## Further reactions
Ammonia => L-Glutamine. ATP + L-Glutamate + Ammonia <=> ADP + Orthophosphate + L-Glutamine (R00253, EC 6.3.1.2). Catalysed by glutamine synthetase: glnA (CJM1_0681).
L-Glutamate <=> Ammonia. L-Glutamate + NADP+ + H2O <=> 2-Oxoglutarate + Ammonia + NADPH + H+ (R00248, EC 1.4.1.13). Catalysed by glutamate synthase (NADPH) large chain: gltA (CJM1_0007); glutamate synthase (NADPH) small chain: gltD (CJM1_0008).
L-Glutamine => L-Glutamate. 2 L-Glutamate + NADP+ <=> L-Glutamine + 2-Oxoglutarate + NADPH + H+ (R00114, EC 1.4.1.13). Catalysed by glutamate synthase (NADPH) large chain: gltA; glutamate synthase (NADPH) small chain: gltD.
CO2 => HCO3-. HCO3- + H+ <=> CO2 + H2O (R10092, EC 4.2.1.1). Catalysed by carbonic anhydrase: cynT (CJM1_0220).
2-Nitropropane => Nitrite. Ethylnitronate + Oxygen + Reduced FMN <=> Acetaldehyde + Nitrite + FMN + H2O (R00025, EC 1.13.12.16). Catalysed by nitronate monooxygenase: CJM1_1251.
Nitrile => Ammonia. Nitrile + 2 H2O <=> Carboxylate + Ammonia (R00540, EC 3.5.5.1). Catalysed by nitrilase: CJM1_1034.

## Modules complete in this genome
Dissimilatory nitrate reduction, nitrate => ammonia (M00530)
